ecModel (SysBioChalmers/EnzymeConstrained_humanModels): N-glycan metabolism (part 2 of 2)
Organism: Homo sapiens
188 reactions and 61 genes.

- 7.5075e-05 prot_O60476 [extracellular] + pmet_HMR_7314 [Golgi apparatus] -> (alpha-D-mannosyl)6-beta-D-mannosyl-diacetylchitobiosyl-L-asparagine (protein) (C) [Golgi apparatus] + mannose [Golgi apparatus]. (No3), encoded by MAN1A2.
- 7.5075e-05 prot_Q9UKM7 [extracellular] + pmet_HMR_7309 [Golgi apparatus] -> (alpha-D-mannosyl)7-beta-D-mannosyl-diacetylchitobiosyl-L-asparagine, isoform C (protein) [Golgi apparatus] + mannose [Golgi apparatus]. (No2), encoded by MAN1B1.
- 7.5075e-05 prot_O60476 [extracellular] + pmet_HMR_7309 [Golgi apparatus] -> (alpha-D-mannosyl)7-beta-D-mannosyl-diacetylchitobiosyl-L-asparagine, isoform C (protein) [Golgi apparatus] + mannose [Golgi apparatus]. (No3), encoded by MAN1A2.
- (alpha-D-mannosyl)7-beta-D-mannosyl-diacetylchitobiosyl-L-asparagine, isoform B (protein) + H2O -> pmet_HMR_7311 in the Golgi apparatus. (arm), encoded by MAN1A1 or MAN1B1 or MAN1A2.
- 7.5075e-05 prot_P33908 [extracellular] + pmet_HMR_7311 [Golgi apparatus] -> (alpha-D-mannosyl)6-beta-D-mannosyl-diacetylchitobiosyl-L-asparagine (protein) (B1) [Golgi apparatus] + mannose [Golgi apparatus]. (No1), encoded by MAN1A1.
- (alpha-D-mannosyl)6-beta-D-mannosyl-diacetylchitobiosyl-L-asparagine (protein) (B1) + H2O -> pmet_HMR_7316 in the Golgi apparatus. (arm), encoded by MAN1A1 or MAN1B1 or MAN1A2.
- 7.5075e-05 prot_P33908 [extracellular] + pmet_HMR_7316 [Golgi apparatus] -> (alpha-D-mannosyl)5-beta-D-mannosyl-diacetylchitobiosyl-L-asparagine (protein) (B1) [Golgi apparatus] + mannose [Golgi apparatus]. (No1), encoded by MAN1A1.
- (alpha-D-mannosyl)5-beta-D-mannosyl-diacetylchitobiosyl-L-asparagine (protein) (B1) + H2O -> pmet_HMR_7321 in the Golgi apparatus. (arm), encoded by MAN1A1 or MAN1B1 or MAN1A2.
- 7.5075e-05 prot_P33908 [extracellular] + pmet_HMR_7321 [Golgi apparatus] -> (alpha-D-mannosyl)4-beta-D-mannosyl-diacetylchitobiosyl-L-asparagine (protein) [Golgi apparatus] + mannose [Golgi apparatus]. (No1), encoded by MAN1A1.
- 7.5075e-05 prot_Q9UKM7 [extracellular] + pmet_HMR_7321 [Golgi apparatus] -> (alpha-D-mannosyl)4-beta-D-mannosyl-diacetylchitobiosyl-L-asparagine (protein) [Golgi apparatus] + mannose [Golgi apparatus]. (No2), encoded by MAN1B1.
- 7.5075e-05 prot_O60476 [extracellular] + pmet_HMR_7321 [Golgi apparatus] -> (alpha-D-mannosyl)4-beta-D-mannosyl-diacetylchitobiosyl-L-asparagine (protein) [Golgi apparatus] + mannose [Golgi apparatus]. (No3), encoded by MAN1A2.
- 7.5075e-05 prot_Q9UKM7 [extracellular] + pmet_HMR_7316 [Golgi apparatus] -> (alpha-D-mannosyl)5-beta-D-mannosyl-diacetylchitobiosyl-L-asparagine (protein) (B1) [Golgi apparatus] + mannose [Golgi apparatus]. (No2), encoded by MAN1B1.
- 7.5075e-05 prot_O60476 [extracellular] + pmet_HMR_7316 [Golgi apparatus] -> (alpha-D-mannosyl)5-beta-D-mannosyl-diacetylchitobiosyl-L-asparagine (protein) (B1) [Golgi apparatus] + mannose [Golgi apparatus]. (No3), encoded by MAN1A2.
- 7.5075e-05 prot_Q9UKM7 [extracellular] + pmet_HMR_7311 [Golgi apparatus] -> (alpha-D-mannosyl)6-beta-D-mannosyl-diacetylchitobiosyl-L-asparagine (protein) (B1) [Golgi apparatus] + mannose [Golgi apparatus]. (No2), encoded by MAN1B1.
- 7.5075e-05 prot_O60476 [extracellular] + pmet_HMR_7311 [Golgi apparatus] -> (alpha-D-mannosyl)6-beta-D-mannosyl-diacetylchitobiosyl-L-asparagine (protein) (B1) [Golgi apparatus] + mannose [Golgi apparatus]. (No3), encoded by MAN1A2.
- (alpha-D-mannosyl)7-beta-D-mannosyl-diacetylchitobiosyl-L-asparagine, isoform B (protein) + H2O -> pmet_HMR_7312 in the Golgi apparatus. (arm), encoded by MAN1A1 or MAN1B1 or MAN1A2.
- 7.5075e-05 prot_P33908 [extracellular] + pmet_HMR_7312 [Golgi apparatus] -> (alpha-D-mannosyl)6-beta-D-mannosyl-diacetylchitobiosyl-L-asparagine (protein) (B2) [Golgi apparatus] + mannose [Golgi apparatus]. (No1), encoded by MAN1A1.
- (alpha-D-mannosyl)6-beta-D-mannosyl-diacetylchitobiosyl-L-asparagine (protein) (B2) + H2O -> pmet_HMR_7317 in the Golgi apparatus. (arm), encoded by MAN1A1 or MAN1B1 or MAN1A2.
- 7.5075e-05 prot_P33908 [extracellular] + pmet_HMR_7317 [Golgi apparatus] -> (alpha-D-mannosyl)5-beta-D-mannosyl-diacetylchitobiosyl-L-asparagine (protein) (B1) [Golgi apparatus] + mannose [Golgi apparatus]. (No1), encoded by MAN1A1.
- 7.5075e-05 prot_Q9UKM7 [extracellular] + pmet_HMR_7317 [Golgi apparatus] -> (alpha-D-mannosyl)5-beta-D-mannosyl-diacetylchitobiosyl-L-asparagine (protein) (B1) [Golgi apparatus] + mannose [Golgi apparatus]. (No2), encoded by MAN1B1.
- 7.5075e-05 prot_O60476 [extracellular] + pmet_HMR_7317 [Golgi apparatus] -> (alpha-D-mannosyl)5-beta-D-mannosyl-diacetylchitobiosyl-L-asparagine (protein) (B1) [Golgi apparatus] + mannose [Golgi apparatus]. (No3), encoded by MAN1A2.
- (alpha-D-mannosyl)6-beta-D-mannosyl-diacetylchitobiosyl-L-asparagine (protein) (B2) + H2O -> pmet_HMR_7318 in the Golgi apparatus. (arm), encoded by MAN1A1 or MAN1B1 or MAN1A2.
- 7.5075e-05 prot_P33908 [extracellular] + pmet_HMR_7318 [Golgi apparatus] -> (alpha-D-mannosyl)5-beta-D-mannosyl-diacetylchitobiosyl-L-asparagine (protein) (B2) [Golgi apparatus] + mannose [Golgi apparatus]. (No1), encoded by MAN1A1.
- (alpha-D-mannosyl)5-beta-D-mannosyl-diacetylchitobiosyl-L-asparagine (protein) (B2) + H2O -> pmet_HMR_7322 in the Golgi apparatus. (arm), encoded by MAN1A1 or MAN1B1 or MAN1A2.
- 7.5075e-05 prot_P33908 [extracellular] + pmet_HMR_7322 [Golgi apparatus] -> (alpha-D-mannosyl)4-beta-D-mannosyl-diacetylchitobiosyl-L-asparagine (protein) [Golgi apparatus] + mannose [Golgi apparatus]. (No1), encoded by MAN1A1.
- 7.5075e-05 prot_Q9UKM7 [extracellular] + pmet_HMR_7322 [Golgi apparatus] -> (alpha-D-mannosyl)4-beta-D-mannosyl-diacetylchitobiosyl-L-asparagine (protein) [Golgi apparatus] + mannose [Golgi apparatus]. (No2), encoded by MAN1B1.
- 7.5075e-05 prot_O60476 [extracellular] + pmet_HMR_7322 [Golgi apparatus] -> (alpha-D-mannosyl)4-beta-D-mannosyl-diacetylchitobiosyl-L-asparagine (protein) [Golgi apparatus] + mannose [Golgi apparatus]. (No3), encoded by MAN1A2.
- 7.5075e-05 prot_Q9UKM7 [extracellular] + pmet_HMR_7318 [Golgi apparatus] -> (alpha-D-mannosyl)5-beta-D-mannosyl-diacetylchitobiosyl-L-asparagine (protein) (B2) [Golgi apparatus] + mannose [Golgi apparatus]. (No2), encoded by MAN1B1.
- 7.5075e-05 prot_O60476 [extracellular] + pmet_HMR_7318 [Golgi apparatus] -> (alpha-D-mannosyl)5-beta-D-mannosyl-diacetylchitobiosyl-L-asparagine (protein) (B2) [Golgi apparatus] + mannose [Golgi apparatus]. (No3), encoded by MAN1A2.
- 7.5075e-05 prot_Q9UKM7 [extracellular] + pmet_HMR_7312 [Golgi apparatus] -> (alpha-D-mannosyl)6-beta-D-mannosyl-diacetylchitobiosyl-L-asparagine (protein) (B2) [Golgi apparatus] + mannose [Golgi apparatus]. (No2), encoded by MAN1B1.
- 7.5075e-05 prot_O60476 [extracellular] + pmet_HMR_7312 [Golgi apparatus] -> (alpha-D-mannosyl)6-beta-D-mannosyl-diacetylchitobiosyl-L-asparagine (protein) (B2) [Golgi apparatus] + mannose [Golgi apparatus]. (No3), encoded by MAN1A2.
- H2O + PA6 -> pmet_HMR_7580 in the extracellular. (arm), encoded by FUCA2 or FUCA1.
- pmet_HMR_7580 + 1.6244e-05 prot_Q9BTY2 -> 6-deoxy-L-galactose + de-Fuc form of PA6 in the extracellular. (No1), encoded by FUCA2.
- pmet_HMR_7580 + 1.6244e-05 prot_P04066 -> 6-deoxy-L-galactose + de-Fuc form of PA6 in the extracellular. (No2), encoded by FUCA1.
- H2O + PA6 -> pmet_HMR_7582 in the lysosome. (arm), encoded by FUCA2 or FUCA1.
- 1.6244e-05 prot_Q9BTY2 [extracellular] + pmet_HMR_7582 [lysosome] -> 6-deoxy-L-galactose [lysosome] + de-Fuc form of PA6 [lysosome]. (No1), encoded by FUCA2.
- de-Fuc form of PA6 [lysosome] + H2O [lysosome] + 1.0684e-06 prot_P20933 [extracellular] -> L-asparagine [lysosome] + de-Fuc form of PA6 (wo peptide linkage) [lysosome]. (No1), encoded by AGA.
- de-Fuc form of PA6 (wo peptide linkage) [lysosome] + H2O [lysosome] + 0.00013175 prot_Q8NFI3 [extracellular] -> de-Fuc, GlcNAc removed PA6 (wo peptide linkage) [lysosome] + N-acetylglucosamine [lysosome]. (No1), encoded by ENGASE.
- de-Fuc, GlcNAc removed PA6 (wo peptide linkage) + 2 H2O -> pmet_HMR_7576 in the lysosome. (arm), encoded by CTSA or NEU3 or GLB1 or NEU1.
- pmet_HMR_7576 [lysosome] + 1.5632e-07 prot_P10619 [extracellular] -> l2n2m2mn [lysosome] + 2 N-acetylneuraminate [lysosome]. (No1), encoded by CTSA.
- 2 H2O [lysosome] + l2n2m2mn [lysosome] + 1.5632e-07 prot_P16278 [extracellular] + 1.5632e-07 prot_P10619 [extracellular] + 1.5632e-07 prot_Q99519 [extracellular] + 1.5632e-07 prot_P34059 [extracellular] -> 2 galactose [lysosome] + n2m2mn [lysosome]. (No1), encoded by CTSA and GALNS and GLB1 and NEU1.
- 2 H2O + n2m2mn -> pmet_HMR_7578 in the lysosome. (arm), encoded by HEXB or HEXD or HEXA.
- 2.0032e-07 prot_P07686 [extracellular] + pmet_HMR_7578 [lysosome] -> (alpha-D-mannosyl)2-beta-D-mannosyl-N-acetylglucosamine [lysosome] + 2 N-acetylglucosamine [lysosome]. (No1), encoded by HEXB.
- (alpha-D-mannosyl)2-beta-D-mannosyl-N-acetylglucosamine + 2 H2O -> pmet_HMR_7428 in the lysosome. (arm), encoded by MAN2B2 or MAN2B1 or MAN2C1.
- pmet_HMR_7428 [lysosome] + 1.294e-05 prot_Q9Y2E5 [extracellular] -> beta-1,4-mannose-N-acetylglucosamine [lysosome] + 2 mannose [lysosome]. (No1), encoded by MAN2B2.
- beta-1,4-mannose-N-acetylglucosamine [lysosome] + H2O [lysosome] + 5.9186e-06 prot_O00462 [extracellular] -> mannose [lysosome] + N-acetylglucosamine [lysosome]. (No1), encoded by MANBA.
- pmet_HMR_7428 [lysosome] + 1.294e-05 prot_O00754 [extracellular] -> beta-1,4-mannose-N-acetylglucosamine [lysosome] + 2 mannose [lysosome]. (No2), encoded by MAN2B1.
- pmet_HMR_7428 [lysosome] + 1.294e-05 prot_Q9NTJ4 [extracellular] -> beta-1,4-mannose-N-acetylglucosamine [lysosome] + 2 mannose [lysosome]. (No3), encoded by MAN2C1.
- 2.0032e-07 prot_Q8WVB3 [extracellular] + pmet_HMR_7578 [lysosome] -> (alpha-D-mannosyl)2-beta-D-mannosyl-N-acetylglucosamine [lysosome] + 2 N-acetylglucosamine [lysosome]. (No2), encoded by HEXD.
- 2.0032e-07 prot_P06865 [extracellular] + pmet_HMR_7578 [lysosome] -> (alpha-D-mannosyl)2-beta-D-mannosyl-N-acetylglucosamine [lysosome] + 2 N-acetylglucosamine [lysosome]. (No3), encoded by HEXA.
- pmet_HMR_7576 [lysosome] + 1.2077e-05 prot_Q9UQ49 [extracellular] -> l2n2m2mn [lysosome] + 2 N-acetylneuraminate [lysosome]. (No2), encoded by NEU3.
- 1.9069e-06 prot_P16278 [extracellular] + pmet_HMR_7576 [lysosome] -> l2n2m2mn [lysosome] + 2 N-acetylneuraminate [lysosome]. (No3), encoded by GLB1.
- pmet_HMR_7576 [lysosome] + 1.2077e-05 prot_Q99519 [extracellular] -> l2n2m2mn [lysosome] + 2 N-acetylneuraminate [lysosome]. (No4), encoded by NEU1.
- 1.6244e-05 prot_P04066 [extracellular] + pmet_HMR_7582 [lysosome] -> 6-deoxy-L-galactose [lysosome] + de-Fuc form of PA6 [lysosome]. (No2), encoded by FUCA1.
- H2O [lysosome] + n2m2nmasn [lysosome] + 1.0684e-06 prot_P20933 [extracellular] -> L-asparagine [lysosome] + n2m2nm [lysosome]. (No1), encoded by AGA.
- H2O [lysosome] + n2m2nm [lysosome] + 0.00013175 prot_Q8NFI3 [extracellular] -> n2m2nmn [lysosome] + N-acetylglucosamine [lysosome]. (No1), encoded by ENGASE.
- 3 H2O + n2m2nmn -> pmet_HMR_7587 in the lysosome. (arm), encoded by HEXB or HEXD or HEXA.
- 2.0032e-07 prot_P07686 [extracellular] + pmet_HMR_7587 [lysosome] -> (alpha-D-mannosyl)2-beta-D-mannosyl-N-acetylglucosamine [lysosome] + 3 N-acetylglucosamine [lysosome]. (No1), encoded by HEXB.
- 2.0032e-07 prot_Q8WVB3 [extracellular] + pmet_HMR_7587 [lysosome] -> (alpha-D-mannosyl)2-beta-D-mannosyl-N-acetylglucosamine [lysosome] + 3 N-acetylglucosamine [lysosome]. (No2), encoded by HEXD.
- 2.0032e-07 prot_P06865 [extracellular] + pmet_HMR_7587 [lysosome] -> (alpha-D-mannosyl)2-beta-D-mannosyl-N-acetylglucosamine [lysosome] + 3 N-acetylglucosamine [lysosome]. (No3), encoded by HEXA.
- dehydrodolichol-diphosphate -> dolichyl-diphosphate in the cytosol. HMR 7255, no gene assigned.
- dolichyl-diphosphate [cytosol] + H2O [cytosol] + 1.1574e-06 prot_Q86YN1 [extracellular] -> dolichyl-phosphate [cytosol] + Pi [cytosol]. (No1), encoded by DOLPP1.
- L-asparagine + 0.1 (Alpha-D-Glucosyl)3-(Alpha-D-Mannosyl)8-Beta-D-Mannosyl-Diacetylchitobiosyldiphosphodolichol, Human Uterine Homolog -> (alpha-D-Glucosyl)3-(alpha-D-mannosyl)8-beta-D-mannosyl-diacetylchitobiosyl-L-asparagine (protein) + H+ + 0.1 Dolichol Diphosphate, Human Uterine Homolog in the endoplasmic reticulum. Dolichyl-Diphosphooligosaccharide:Protein-L-Asparagine Oligopolysaccharidotransferase (Uterus) (EC 2.4.1.119), encoded by RPN2 and DAD1 and RPN1 and DDOST.
- H2O [endoplasmic reticulum] + 0.1 Dolichol Diphosphate, Human Uterine Homolog [endoplasmic reticulum] + 1.1574e-06 prot_Q86YN1 [extracellular] -> H+ [endoplasmic reticulum] + Pi [endoplasmic reticulum] + 0.1 Dolichyl Phosphate [endoplasmic reticulum]. Dolichyl-Diphosphate Phosphohydrolase, Human (Uterus) (No1), encoded by DOLPP1.
- H2O [endoplasmic reticulum] + 0.1 Dolichyl Phosphate [endoplasmic reticulum] + 5.0875e-08 prot_Q5BKT4 [extracellular] -> Pi [endoplasmic reticulum] + 0.1 Dolichol, Human Uterine Homolog [endoplasmic reticulum]. Dolichyl-Phosphate-Glucose-Glycolipid Alpha-Glucosyltransferase (Uterus) (No1), encoded by ALG10.
- 0.1 Dolichol, Human Uterine Homolog [endoplasmic reticulum] -> 0.1 Dolichol, Human Uterine Homolog [cytosol]. Dolichol Diffusion, Human (Uterus) (EC 3.6.1.43), no gene assigned.
- CTP + 0.1 Dolichol, Human Uterine Homolog -> CDP + H+ + 0.1 Dolichyl Phosphate in the cytosol. Dolichol Kinase, Human (Uterus) (EC 2.7.1.108), no gene assigned.
- GDP-mannose [cytosol] + 0.1 Dolichyl Phosphate [cytosol] + 95.7854 prot_Q9BV10 [extracellular] -> GDP [cytosol] + 0.1 Dolichyl Phosphate D-Mannose, Human Uterine Homolog [cytosol]. Dolichyl-Phosphate-Mannose-Glycolipid Alpha-Mannosyltransferase (Uterus) (No1), encoded by ALG12.
- 0.1 Dolichyl Phosphate D-Mannose, Human Uterine Homolog [cytosol] -> 0.1 Dolichyl Phosphate D-Mannose, Human Uterine Homolog [endoplasmic reticulum]. Dolichol-Phosphate Mannose Flippase (Uterus) (EC 3.1.4.48), no gene assigned.
- 0.1 Dolichyl Phosphate D-Mannose, Human Uterine Homolog + 0.1 (Alpha-D-Mannosyl)4-Beta-D-Mannosyl-Diacetylchitobiosyldiphosphodolichol, Human Uterine Homolog -> H+ + 0.1 Dolichyl Phosphate + 0.1 (Alpha-D-Mannosyl)5-Beta-D-Mannosyl-Diacetylchitobiosyldiphosphodolichol, Human Uterine Homolog in the endoplasmic reticulum. Dolichol-Phosphate Phosphohydrolase, Human (Uterus) (EC 3.1.3.51), no gene assigned.
- 0.1 Dolichyl Phosphate D-Mannose, Human Uterine Homolog [endoplasmic reticulum] + 0.1 (Alpha-D-Mannosyl)5-Beta-D-Mannosyl-Diacetylchitobiosyldiphosphodolichol, Human Uterine Homolog [endoplasmic reticulum] + 95.7854 prot_O60762 [extracellular] + 95.7854 prot_O94777 [extracellular] + 95.7854 prot_Q9P2X0 [extracellular] -> H+ [endoplasmic reticulum] + 0.1 Dolichyl Phosphate [endoplasmic reticulum] + 0.1 (Alpha-D-Mannosyl)6-Beta-D-Mannosyl-Diacetylchitobiosyldiphosphodolichol, Human Uterine Homolog [endoplasmic reticulum]. Dolichyl-Phosphate D-Mannosyltransferase (Uterus) (No1), encoded by DPM1 and DPM2 and DPM3.
- 0.1 Dolichyl Phosphate D-Mannose, Human Uterine Homolog [endoplasmic reticulum] + 0.1 (Alpha-D-Mannosyl)6-Beta-D-Mannosyl-Diacetylchitobiosyldiphosphodolichol, Human Uterine Homolog [endoplasmic reticulum] + 5.0875e-08 prot_Q92685 [extracellular] -> H+ [endoplasmic reticulum] + 0.1 Dolichyl Phosphate [endoplasmic reticulum] + 0.1 (Alpha-D-Mannosyl)7-Beta-D-Mannosyl-Diacetylchitobiosyldiphosphodolichol, Human Uterine Homolog [endoplasmic reticulum]. Dolichyl-Phosphate-Mannose-Glycolipid Alpha-Mannosyltransferase (Uterus) (No1), encoded by ALG3.
- 0.1 Dolichyl Phosphate D-Mannose, Human Uterine Homolog + 0.1 (Alpha-D-Mannosyl)7-Beta-D-Mannosyl-Diacetylchitobiosyldiphosphodolichol, Human Uterine Homolog -> H+ + 0.1 Dolichyl Phosphate + 0.1 (Alpha-D-Mannosyl)8-Beta-D-Mannosyl-Diacetylchitobiosyldiphosphodolichol, Human Uterine Homolog in the endoplasmic reticulum. Dolichyl-Phosphate-Mannose-Glycolipid Alpha-Mannosyltransferase (Uterus) (EC 2.4.1.130), no gene assigned.
- 0.1 Dolichyl Beta-D-Glucosyl Phosphate, Human Uterine Homolog + 0.1 (Alpha-D-Mannosyl)8-Beta-D-Mannosyl-Diacetylchitobiosyldiphosphodolichol, Human Uterine Homolog -> H+ + 0.1 Dolichyl Phosphate + 0.1 Alpha-D-Glucosyl-(Alpha-D-Mannosyl)8-Beta-D-Mannosyl-Diacetylchitobiosyldiphosphodolichol, Human Uterine Homolog in the endoplasmic reticulum. Dolichol Phosphate Flippase (Uterus), no gene assigned.
- 0.1 Dolichyl Beta-D-Glucosyl Phosphate, Human Uterine Homolog [endoplasmic reticulum] + 0.1 Alpha-D-Glucosyl-(Alpha-D-Mannosyl)8-Beta-D-Mannosyl-Diacetylchitobiosyldiphosphodolichol, Human Uterine Homolog [endoplasmic reticulum] + 5.0875e-08 prot_Q9Y672 [extracellular] -> H+ [endoplasmic reticulum] + 0.1 Dolichyl Phosphate [endoplasmic reticulum] + 0.1 (Alpha-D-Glucosyl)2-(Alpha-D-Mannosyl)8-Beta-D-Mannosyl-Diacetylchitobiosyldiphosphodolichol, Human Uterine Homolog [endoplasmic reticulum]. Dolichyl-Phosphate-Glucose-Glycolipid Alpha-Glucosyltransferase (Uterus) (No1), encoded by ALG6.
- 0.1 Dolichyl Beta-D-Glucosyl Phosphate, Human Uterine Homolog [endoplasmic reticulum] + 0.1 (Alpha-D-Glucosyl)2-(Alpha-D-Mannosyl)8-Beta-D-Mannosyl-Diacetylchitobiosyldiphosphodolichol, Human Uterine Homolog [endoplasmic reticulum] + 5.0875e-08 prot_Q9BVK2 [extracellular] -> H+ [endoplasmic reticulum] + 0.1 Dolichyl Phosphate [endoplasmic reticulum] + 0.1 (Alpha-D-Glucosyl)3-(Alpha-D-Mannosyl)8-Beta-D-Mannosyl-Diacetylchitobiosyldiphosphodolichol, Human Uterine Homolog [endoplasmic reticulum]. Dolichyl-Phosphate-Glucose-Glycolipid Alpha-Glucosyltransferase (Uterus) (No1), encoded by ALG8.
- UDP-N-acetylglucosamine [cytosol] + 0.1 Dolichyl Phosphate [cytosol] + 0.00017921 prot_Q9H3H5 [extracellular] -> UMP [cytosol] + 0.1 N-Acetyl-D-Glucosaminyldiphosphodolichol, Human Uterine Homolog [cytosol]. UDP-GlcNac:Dolichol-Phosphate GlcNac Phosphotransferase (Uterus) (No1), encoded by DPAGT1.
- UDP-N-acetylglucosamine + 0.1 N-Acetyl-D-Glucosaminyldiphosphodolichol, Human Uterine Homolog -> H+ + UDP + 0.1 N,N-Diacetylchitobiosyldiphosphodolichol, Human Uterine Homolog in the cytosol. UDP-GlcNac:N-Acetyl-D-Glucosaminyl Diphosphodolichol N-Acetyl-D-Glucosaminyltransferase (Uterus) (EC 2.4.1.141), no gene assigned.
- GDP-mannose [cytosol] + 0.1 N,N-Diacetylchitobiosyldiphosphodolichol, Human Uterine Homolog [cytosol] + 95.7854 prot_Q9BT22 [extracellular] -> GDP [cytosol] + H+ [cytosol] + 0.1 Beta-D-Mannosyldiacetylchitobiosyldiphosphodolichol, Human Uterine Homolog [cytosol]. GDPmannose:Chitobiosyldiphosphodolichol Beta-D-Mannosyltransferase (Uterus) (No1), encoded by ALG1.
- GDP-mannose [cytosol] + 0.1 Beta-D-Mannosyldiacetylchitobiosyldiphosphodolichol, Human Uterine Homolog [cytosol] + 95.7854 prot_Q9H553 [extracellular] -> GDP [cytosol] + H+ [cytosol] + 0.1 Alpha-D-Mannosyl-Beta-D-Mannosyl-Diacylchitobiosyldiphosphodolichol, Human Uterine Homolog [cytosol]. Glycolipid 1, 3-Alpha-D-Mannosyltransferase (Uterus) (No1), encoded by ALG2.
- GDP-mannose + 0.1 Alpha-D-Mannosyl-Beta-D-Mannosyl-Diacylchitobiosyldiphosphodolichol, Human Uterine Homolog -> GDP + H+ + 0.1 (Alpha-D-Mannosyl)2-Beta-D-Mannosyl-Diacetylchitobiosyldiphosphodolichol, Human Uterine Homolog in the cytosol. Glycolipid 1, 6-Alpha-D-Mannosyltransferase (Uterus) (EC 2.4.1.38), no gene assigned.
- GDP-mannose + 0.1 (Alpha-D-Mannosyl)2-Beta-D-Mannosyl-Diacetylchitobiosyldiphosphodolichol, Human Uterine Homolog -> GDP + H+ + 0.1 (Alpha-D-Mannosyl)3-Beta-D-Mannosyl-Diacetylchitodiphosphodolichol, Human Uterine Homolog in the cytosol. Glycolipid 1, 2-Alpha-D-Mannosyltransferase (Uterus) (EC 2.4.1.131), no gene assigned.
- GDP-mannose + 0.1 (Alpha-D-Mannosyl)3-Beta-D-Mannosyl-Diacetylchitodiphosphodolichol, Human Uterine Homolog -> GDP + H+ + 0.1 (Alpha-D-Mannosyl)4-Beta-D-Mannosyl-Diacetylchitobiosyldiphosphodolichol, Human Uterine Homolog in the cytosol. Glycolipid 1, 2-Alpha-D-Mannosyltransferase (Uterus) (EC 2.4.1.131), no gene assigned.
- (Alpha-D-Mannosyl)4-Beta-D-Mannosyl-Diacetylchitobiosyldiphosphodolichol, Human Uterine Homolog [cytosol] -> (Alpha-D-Mannosyl)4-Beta-D-Mannosyl-Diacetylchitobiosyldiphosphodolichol, Human Uterine Homolog [endoplasmic reticulum]. Transport of (Alpha-D-Mannosyl)4-Beta-D-Mannosyl-Diacetylchitobiosyldiphosphodolichol Flippase, no gene assigned.
- UDP-glucose [cytosol] + 0.1 Dolichyl Phosphate [cytosol] + 3.858e-06 prot_Q9Y673 [extracellular] -> UDP [cytosol] + 0.1 Dolichyl Beta-D-Glucosyl Phosphate, Human Uterine Homolog [cytosol]. UDPglucose:Dolichyl-Phosphate Beta-D-Glucosyltransferase (Uterus) (No1), encoded by ALG5.
- 0.1 Dolichyl Beta-D-Glucosyl Phosphate, Human Uterine Homolog [cytosol] -> 0.1 Dolichyl Beta-D-Glucosyl Phosphate, Human Uterine Homolog [endoplasmic reticulum]. Dolichyl Beta-D-Glucosyl Phosphate Flippase (Uterus), no gene assigned.
- 0.1 Dolichol, Human Uterine Homolog [cytosol] -> 0.1 Dolichol, Human Uterine Homolog [endoplasmic reticulum]. Dolichol Diffusion, Human (Uterus) (reversible) (EC 3.6.1.43), no gene assigned.
- PPi + trans,trans,cis-geranyl-geranyl-pp -> pmet_HMR_1532 in the cytosol. (arm), encoded by GGPS1 or FDPS.
- pmet_HMR_1532 [cytosol] + 2.8935e-08 prot_O95749 [extracellular] -> dimethylallyl-PP [cytosol] + farnesyl-PP [cytosol]. (No1), encoded by GGPS1.
- dimethylallyl-PP + farnesyl-PP -> pmet_HMR_1532_REV in the cytosol. (reversible) (arm), encoded by GGPS1 or FDPS.
- 2.8935e-08 prot_O95749 [extracellular] + pmet_HMR_1532_REV [cytosol] -> PPi [cytosol] + trans,trans,cis-geranyl-geranyl-pp [cytosol]. (reversible) (No1), encoded by GGPS1.
- isopentenyl-pPP [cytosol] + 17.6 trans,trans,cis-geranyl-geranyl-pp [cytosol] + 2.8935e-08 prot_Q86SQ9 [extracellular] -> 0.1 dehydrodolichol-diphosphate [cytosol] + 17.6 PPi [cytosol]. (No1), encoded by DHDDS.
- 0.00024428 prot_P14324 [extracellular] + pmet_HMR_1532_REV [cytosol] -> PPi [cytosol] + trans,trans,cis-geranyl-geranyl-pp [cytosol]. (reversible) (No2), encoded by FDPS.
- pmet_HMR_1532 [cytosol] + 0.00024428 prot_P14324 [extracellular] -> dimethylallyl-PP [cytosol] + farnesyl-PP [cytosol]. (No2), encoded by FDPS.